2-Oxocarboxylic acid metabolism - Pseudomonas aeruginosa LES431
KEGG pathway pael01210
Organism: Pseudomonas aeruginosa LES431 (Prokaryotes > Bacteria > other Gammaproteobacteria > Pseudomonas)
The steps and any description are KEGG's general ones. This genome's genes are matched to them by orthology.
Class: Pathway map

2-Oxocarboxylic acids, also called 2-oxo acids and alpha-keto acids, are the most elementary set of metabolites that includes pyruvate (2-oxopropanoate), 2-oxobutanoate, oxaloacetate (2-oxosuccinate) and 2-oxoglutarate. This diagram illustrates the architecture of chain extension and modification reaction modules for 2-oxocarboxylic acids. The chain extension module RM001 is a tricarboxylic pathway where acetyl-CoA derived carbon is used to extend the chain length by one. The chain modification modules RM002 (including RM032) and RM033, together with a reductive amination step (RC00006 or RC00036), generate basic and branched-chain amino acids, respectively. The modification module RM030 is used in the biosynthesis of glucosinolates, a class of plant secondary metabolites, for conversion to oxime followed by addition of thio-glucose moiety. Furthermore, the chain extension from 2-oxoadipate to 2-oxosuberate is followed by coenzyme B biosynthesis in methonogenic archaea.

Valine/isoleucine biosynthesis, pyruvate => valine / 2-oxobutanoate => isoleucine (module M00019, complete in this genome)
(1) Pyruvate => (S)-2-Acetolactate. (S)-2-Acetolactate + CO2 <=> 2 Pyruvate (R00226, EC 2.2.1.6). Catalysed by acetolactate synthase I/II/III large subunit: T223_03855, T223_16790, T223_20415, T223_25995; acetolactate synthase I/III small subunit: T223_25990.
(2) (S)-2-Acetolactate <=> 3-Hydroxy-3-methyl-2-oxobutanoic acid (R05071, EC 1.1.1.86). Catalysed by ketol-acid reductoisomerase: T223_25985.
(3) 3-Hydroxy-3-methyl-2-oxobutanoic acid => (R)-2,3-Dihydroxy-3-methylbutanoate. (R)-2,3-Dihydroxy-3-methylbutanoate + NADP+ <=> 3-Hydroxy-3-methyl-2-oxobutanoic acid + NADPH + H+ (R04440, EC 1.1.1.86). Catalysed by ketol-acid reductoisomerase: T223_25985.
- Alternative to steps 2-3: (S)-2-Acetolactate => (R)-2,3-Dihydroxy-3-methylbutanoate. (R)-2,3-Dihydroxy-3-methylbutanoate + NADP+ <=> (S)-2-Acetolactate + NADPH + H+ (R04439, EC 1.1.1.86). Catalysed by ketol-acid reductoisomerase: T223_25985.
(4) (R)-2,3-Dihydroxy-3-methylbutanoate => 3-Methyl-2-oxobutanoic acid. (R)-2,3-Dihydroxy-3-methylbutanoate <=> 3-Methyl-2-oxobutanoic acid + H2O (R04441, EC 4.2.1.9). Catalysed by dihydroxy-acid dehydratase: T223_01780.
(5) 3-Methyl-2-oxobutanoic acid <=> L-Valine. L-Valine + 2-Oxoglutarate <=> 3-Methyl-2-oxobutanoic acid + L-Glutamate (R01214, EC 2.6.1.42). Catalysed by branched-chain amino acid aminotransferase: T223_27645.
(6) New starting compound: 2-Oxobutanoate => (S)-2-Aceto-2-hydroxybutanoate. Pyruvate + 2-Oxobutanoate <=> (S)-2-Aceto-2-hydroxybutanoate + CO2 (R08648, EC 2.2.1.6). Catalysed by acetolactate synthase I/II/III large subunit: T223_03855, T223_16790, T223_20415, T223_25995; acetolactate synthase I/III small subunit: T223_25990.
(7) (S)-2-Aceto-2-hydroxybutanoate <=> (R)-3-Hydroxy-3-methyl-2-oxopentanoate (R05069, EC 1.1.1.86). Catalysed by ketol-acid reductoisomerase: T223_25985.
(8) (R)-3-Hydroxy-3-methyl-2-oxopentanoate => (R)-2,3-Dihydroxy-3-methylpentanoate. (R)-2,3-Dihydroxy-3-methylpentanoate + NADP+ <=> (R)-3-Hydroxy-3-methyl-2-oxopentanoate + NADPH + H+ (R05068, EC 1.1.1.86). Catalysed by ketol-acid reductoisomerase: T223_25985.
(9) (R)-2,3-Dihydroxy-3-methylpentanoate => (S)-3-Methyl-2-oxopentanoic acid. (R)-2,3-Dihydroxy-3-methylpentanoate <=> (S)-3-Methyl-2-oxopentanoic acid + H2O (R05070, EC 4.2.1.9). Catalysed by dihydroxy-acid dehydratase: T223_01780.
(10) (S)-3-Methyl-2-oxopentanoic acid <=> L-Isoleucine. L-Isoleucine + 2-Oxoglutarate <=> (S)-3-Methyl-2-oxopentanoic acid + L-Glutamate (R02199, EC 2.6.1.42). Catalysed by branched-chain amino acid aminotransferase: T223_27645.

Citrate cycle, first carbon oxidation, oxaloacetate => 2-oxoglutarate (module M00010, complete in this genome)
(1) Oxaloacetate + Acetyl-CoA => Citrate. Citrate + CoA <=> Acetyl-CoA + H2O + Oxaloacetate (R00351, EC 2.3.3.1, 2.3.3.5). Catalysed by citrate synthase: gltA (T223_19170); 2-methylcitrate synthase: T223_23195.
(2) Citrate => Isocitrate. Citrate <=> cis-Aconitate + H2O (R01325, EC 4.2.1.3). Catalysed by aconitate hydratase: T223_19270; aconitate hydratase 2 / 2-methylisocitrate dehydratase: T223_18115. Then: Isocitrate <=> cis-Aconitate + H2O (R01900, EC 4.2.1.3). Catalysed by aconitate hydratase: T223_19270; aconitate hydratase 2 / 2-methylisocitrate dehydratase: T223_18115. Alternatively: Citrate <=> Isocitrate (R01324, EC 4.2.1.3). Catalysed by aconitate hydratase: T223_19270; aconitate hydratase 2 / 2-methylisocitrate dehydratase: T223_18115.
(3) Isocitrate => 2-Oxoglutarate. Isocitrate + NADP+ <=> Oxalosuccinate + NADPH + H+ (R01899, EC 1.1.1.42). Catalysed by isocitrate dehydrogenase: T223_12635, T223_12640. Then: Oxalosuccinate <=> 2-Oxoglutarate + CO2 (R00268, EC 1.1.1.42). Catalysed by isocitrate dehydrogenase: T223_12635, T223_12640. Alternatively: Isocitrate + NADP+ <=> 2-Oxoglutarate + CO2 + NADPH + H+ (R00267, EC 1.1.1.42). Catalysed by isocitrate dehydrogenase: T223_12635, T223_12640.

Ornithine biosynthesis, glutamate => ornithine (module M00028, complete in this genome)
(1) L-Glutamate => N-Acetyl-L-glutamate. Acetyl-CoA + L-Glutamate <=> CoA + N-Acetyl-L-glutamate (R00259, EC 2.3.1.1). Catalysed by glutamate N-acetyltransferase / amino-acid N-acetyltransferase: argJ (T223_24420); amino-acid N-acetyltransferase: T223_28620; N-acetylglutamate synthase: T223_25095.
(2) N-Acetyl-L-glutamate => N-Acetyl-L-glutamate 5-phosphate. ATP + N-Acetyl-L-glutamate <=> ADP + N-Acetyl-L-glutamate 5-phosphate (R02649, EC 2.7.2.8). Catalysed by acetylglutamate kinase: T223_29230.
(3) N-Acetyl-L-glutamate 5-phosphate => N-Acetyl-L-glutamate 5-semialdehyde. N-Acetyl-L-glutamate 5-semialdehyde + Orthophosphate + NADP+ <=> N-Acetyl-L-glutamate 5-phosphate + NADPH + H+ (R03443, EC 1.2.1.38). Catalysed by N-acetyl-gamma-glutamyl-phosphate reductase: argC (T223_03270).
(4) N-Acetyl-L-glutamate 5-semialdehyde => N-Acetylornithine. N-Acetylornithine + 2-Oxoglutarate <=> N-Acetyl-L-glutamate 5-semialdehyde + L-Glutamate (R02283, EC 2.6.1.11). Catalysed by acetylornithine/N-succinyldiaminopimelate aminotransferase: argD (T223_02685).
(5) N-Acetylornithine => L-Ornithine. N-Acetylornithine + H2O <=> Acetate + L-Ornithine (R00669, EC 3.5.1.16). Catalysed by acetylornithine deacetylase: T223_28630, T223_29590. Alternatively: N-Acetylornithine + L-Glutamate <=> L-Ornithine + N-Acetyl-L-glutamate (R02282, EC 2.3.1.35). Catalysed by glutamate N-acetyltransferase / amino-acid N-acetyltransferase: argJ.

Leucine biosynthesis, 2-oxoisovalerate => 2-oxoisocaproate (module M00432, complete in this genome)
(1) 3-Methyl-2-oxobutanoic acid + Acetyl-CoA => alpha-Isopropylmalate. alpha-Isopropylmalate + CoA <=> Acetyl-CoA + 3-Methyl-2-oxobutanoic acid + H2O (R01213, EC 2.3.3.13). Catalysed by 2-isopropylmalate synthase: T223_05815.
(2) alpha-Isopropylmalate => (2R,3S)-3-Isopropylmalate. alpha-Isopropylmalate <=> 2-Isopropylmaleate + H2O (R03968, EC 4.2.1.33). Catalysed by 3-isopropylmalate/(R)-2-methylmalate dehydratase large subunit: T223_09775; 3-isopropylmalate/(R)-2-methylmalate dehydratase small subunit: T223_09780. Then: (2R,3S)-3-Isopropylmalate <=> 2-Isopropylmaleate + H2O (R04001, EC 4.2.1.33). Catalysed by 3-isopropylmalate/(R)-2-methylmalate dehydratase large subunit: T223_09775; 3-isopropylmalate/(R)-2-methylmalate dehydratase small subunit: T223_09780.
(3) (2R,3S)-3-Isopropylmalate => 4-Methyl-2-oxopentanoate. (2R,3S)-3-Isopropylmalate + NAD+ <=> (2S)-2-Isopropyl-3-oxosuccinate + NADH + H+ (R04426, EC 1.1.1.85). Catalysed by 3-isopropylmalate dehydrogenase: T223_09790. Then: 4-Methyl-2-oxopentanoate + CO2 <=> (2S)-2-Isopropyl-3-oxosuccinate (R01652). Non-enzymatic.

Ectoine biosynthesis, aspartate => ectoine (module M00033, partly present)
(1) L-Aspartate => 4-Phospho-L-aspartate. ATP + L-Aspartate <=> ADP + 4-Phospho-L-aspartate (R00480, EC 2.7.2.4). Catalysed by aspartate kinase: T223_22555.
(2) 4-Phospho-L-aspartate => L-Aspartate 4-semialdehyde. L-Aspartate 4-semialdehyde + Orthophosphate + NADP+ <=> 4-Phospho-L-aspartate + NADPH + H+ (R02291, EC 1.2.1.11). Catalysed by aspartate-semialdehyde dehydrogenase: T223_09795.
(3) L-Aspartate 4-semialdehyde => L-2,4-Diaminobutanoate. L-Glutamate + L-Aspartate 4-semialdehyde <=> 2-Oxoglutarate + L-2,4-Diaminobutanoate (R06977, EC 2.6.1.76). Catalysed by diaminobutyrate-2-oxoglutarate transaminase: T223_14775, T223_15805.
(4) L-2,4-Diaminobutanoate => N(gamma)-Acetyldiaminobutyrate. Reaction R06978. No gene is listed for this step.
(5) N(gamma)-Acetyldiaminobutyrate => Ectoine. Reaction R06979. No gene is listed for this step.

Isoleucine biosynthesis, pyruvate => 2-oxobutanoate (module M00535, partly present)
(1) Pyruvate => (R)-2-Methylmalate. Reaction R07399. No gene is listed for this step.
(2) (R)-2-Methylmalate => 2-Methylmaleate. (R)-2-Methylmalate <=> 2-Methylmaleate + H2O (R03896, EC 4.2.1.35). Catalysed by 3-isopropylmalate/(R)-2-methylmalate dehydratase large subunit: T223_09775; 3-isopropylmalate/(R)-2-methylmalate dehydratase small subunit: T223_09780.
(3) 2-Methylmaleate => D-erythro-3-Methylmalate. 2-Methylmaleate + H2O <=> D-erythro-3-Methylmalate (R03898, EC 4.2.1.35). Catalysed by 3-isopropylmalate/(R)-2-methylmalate dehydratase large subunit: T223_09775; 3-isopropylmalate/(R)-2-methylmalate dehydratase small subunit: T223_09780.
(4) D-erythro-3-Methylmalate => 2-Oxobutanoate. 2-Oxobutanoate + CO2 + NADH + H+ <=> D-erythro-3-Methylmalate + NAD+ (R00994, EC 1.1.1.85). Catalysed by 3-isopropylmalate dehydrogenase: T223_09790.

Further reactions
- 2-Oxoglutarate <=> L-Glutamate. L-Alanine + 2-Oxoglutarate <=> Pyruvate + L-Glutamate (R00258, EC 2.6.1.2). Catalysed by alanine-synthesizing transaminase: T223_11285.
- Links 2-Oxoglutarate + L-Phenylalanine and L-Glutamate + Phenylpyruvate. L-Phenylalanine + 2-Oxoglutarate <=> Phenylpyruvate + L-Glutamate (R00694, EC 2.6.1.1). Catalysed by aspartate aminotransferase: T223_22725.
- Links 2-Oxoglutarate + L-Tyrosine and L-Glutamate + 3-(4-Hydroxyphenyl)pyruvate. L-Tyrosine + 2-Oxoglutarate <=> 3-(4-Hydroxyphenyl)pyruvate + L-Glutamate (R00734, EC 2.6.1.1). Catalysed by aspartate aminotransferase: T223_22725.
- 2-Oxoglutarate => Succinyl-CoA. 2-Oxoglutarate + CoA + NAD+ <=> Succinyl-CoA + CO2 + NADH + H+ (R08549, EC 1.2.1.105). Catalysed by 2-oxoglutarate dehydrogenase E1 component: T223_19145; dihydrolipoyl dehydrogenase: T223_13385, T223_15600, T223_19135, T223_26700; 2-oxoglutarate dehydrogenase E2 component (dihydrolipoamide succinyltransferase): T223_19140.
- 2-Oxoadipate => Glutaryl-CoA. 2-Oxoadipate + CoA + NAD+ <=> Glutaryl-CoA + CO2 + NADH + H+ (R01933, EC 1.2.1.-). Catalysed by dihydrolipoyl dehydrogenase: T223_13385, T223_15600, T223_19135, T223_26700; 2-oxoglutarate dehydrogenase E2 component (dihydrolipoamide succinyltransferase): T223_19140.
- 2-Oxoadipate <=> L-2-Aminoadipate. L-2-Aminoadipate + 2-Oxoglutarate <=> 2-Oxoadipate + L-Glutamate (R01939, EC 2.6.1.39). Catalysed by 2-aminoadipate transaminase: T223_18800.
- Pyruvate => Acetyl-CoA. Pyruvate + CoA + NAD+ <=> Acetyl-CoA + CO2 + NADH + H+ (R00209, EC 1.2.1.104). Catalysed by pyruvate dehydrogenase E1 component: aceE (T223_27655); dihydrolipoyl dehydrogenase: T223_13385, T223_15600, T223_19135, T223_26700; pyruvate dehydrogenase E2 component (dihydrolipoyllysine-residue acetyltransferase): T223_03995, T223_27660.
- 3-Methyl-2-oxobutanoic acid => 2-Methylpropanoyl-CoA. 3-Methyl-2-oxobutanoic acid + CoA + NAD+ <=> 2-Methylpropanoyl-CoA + CO2 + NADH + H+ (R01210, EC 1.2.1.25). Catalysed by 2-oxoisovalerate dehydrogenase E1 component subunit alpha: T223_08215, T223_15615; 2-oxoisovalerate dehydrogenase E1 component subunit beta: T223_08220, T223_15610; dihydrolipoyl dehydrogenase: T223_13385, T223_15600, T223_19135, T223_26700; 2-oxoisovalerate dehydrogenase E2 component (dihydrolipoyl transacylase): T223_08225, T223_15605.
- 2-Oxobutanoate <=> (S)-2-Aminobutanoate. (S)-2-Aminobutanoate + 2-Oxoglutarate <=> 2-Oxobutanoate + L-Glutamate (R10991, EC 2.6.1.42). Catalysed by branched-chain amino acid aminotransferase: T223_27645.
- (S)-3-Methyl-2-oxopentanoic acid => (S)-2-Methylbutanoyl-CoA. (S)-3-Methyl-2-oxopentanoic acid + CoA + NAD+ <=> (S)-2-Methylbutanoyl-CoA + CO2 + NADH + H+ (R03171, EC 1.2.1.25). Catalysed by 2-oxoisovalerate dehydrogenase E1 component subunit alpha: T223_08215, T223_15615; 2-oxoisovalerate dehydrogenase E1 component subunit beta: T223_08220, T223_15610; dihydrolipoyl dehydrogenase: T223_13385, T223_15600, T223_19135, T223_26700; 2-oxoisovalerate dehydrogenase E2 component (dihydrolipoyl transacylase): T223_08225, T223_15605.
- Oxaloacetate <=> L-Aspartate. L-Aspartate + 2-Oxoglutarate <=> Oxaloacetate + L-Glutamate (R00355, EC 2.6.1.1). Catalysed by aspartate aminotransferase: T223_22725.
- alpha-Isopropylmalate => (2R,3S)-3-Isopropylmalate. (2R,3S)-3-Isopropylmalate <=> alpha-Isopropylmalate (R10170, EC 4.2.1.33). Catalysed by 3-isopropylmalate/(R)-2-methylmalate dehydratase large subunit: T223_09775; 3-isopropylmalate/(R)-2-methylmalate dehydratase small subunit: T223_09780.
- (2R,3S)-3-Isopropylmalate => 4-Methyl-2-oxopentanoate. (2R,3S)-3-Isopropylmalate + NAD+ <=> 4-Methyl-2-oxopentanoate + CO2 + NADH + H+ (R10052, EC 1.1.1.85). Catalysed by 3-isopropylmalate dehydrogenase: T223_09790.
- 4-Methyl-2-oxopentanoate <=> L-Leucine. L-Leucine + 2-Oxoglutarate <=> 4-Methyl-2-oxopentanoate + L-Glutamate (R01090, EC 2.6.1.42). Catalysed by branched-chain amino acid aminotransferase: T223_27645.
- 4-Methyl-2-oxopentanoate => 3-Methylbutanoyl-CoA. 4-Methyl-2-oxopentanoate + CoA + NAD+ <=> 3-Methylbutanoyl-CoA + CO2 + NADH + H+ (R01651, EC 1.2.1.25). Catalysed by 2-oxoisovalerate dehydrogenase E1 component subunit alpha: T223_08215, T223_15615; 2-oxoisovalerate dehydrogenase E1 component subunit beta: T223_08220, T223_15610; dihydrolipoyl dehydrogenase: T223_13385, T223_15600, T223_19135, T223_26700; 2-oxoisovalerate dehydrogenase E2 component (dihydrolipoyl transacylase): T223_08225, T223_15605.
- L-Alanine <=> Pyruvate. L-Alanine + Glyoxylate <=> Pyruvate + Glycine (R00369, EC 2.6.1.-). Catalysed by 2-aminoadipate transaminase: T223_18800.
- 2-(2'-Methylthio)ethylmalic acid <=> 3-(2'-Methylthio)ethylmalic acid (R08620, EC 4.2.1.170). Catalysed by 3-isopropylmalate/(R)-2-methylmalate dehydratase large subunit: T223_09775.
- Links 2-Oxo-5-methylthiopentanoic acid and Homomethionine. 2-Oxo-5-methylthiopentanoic acid + L-Amino acid <=> Homomethionine + 2-Oxo acid (R08622, EC 2.6.1.-). Catalysed by branched-chain amino acid aminotransferase: T223_27645.
- 2-(3'-Methylthio)propylmalic acid <=> 3-(3'-Methylthio)propylmalic acid (R08624, EC 4.2.1.170). Catalysed by 3-isopropylmalate/(R)-2-methylmalate dehydratase large subunit: T223_09775.
- Links 2-Oxo-6-methylthiohexanoic acid and Dihomomethionine. 2-Oxo-6-methylthiohexanoic acid + L-Amino acid <=> Dihomomethionine + 2-Oxo acid (R08626, EC 2.6.1.-). Catalysed by branched-chain amino acid aminotransferase: T223_27645.
- 2-(4'-Methylthio)butylmalic acid <=> 3-(4'-Methylthio)butylmalic acid (R08628, EC 4.2.1.170). Catalysed by 3-isopropylmalate/(R)-2-methylmalate dehydratase large subunit: T223_09775.
- 2-(5'-Methylthio)pentylmalic acid <=> 3-(5'-Methylthio)pentylmalic acid (R08634, EC 4.2.1.170). Catalysed by 3-isopropylmalate/(R)-2-methylmalate dehydratase large subunit: T223_09775.
- 2-(6'-Methylthio)hexylmalic acid <=> 3-(6'-Methylthio)hexylmalic acid (R08641, EC 4.2.1.170). Catalysed by 3-isopropylmalate/(R)-2-methylmalate dehydratase large subunit: T223_09775.
- 2-(7'-Methylthio)heptylmalic acid <=> 3-(7'-Methylthio)heptylmalic acid (R08645, EC 4.2.1.170). Catalysed by 3-isopropylmalate/(R)-2-methylmalate dehydratase large subunit: T223_09775.

Modules complete in this genome
- Valine/isoleucine biosynthesis, pyruvate => valine / 2-oxobutanoate => isoleucine (M00019)
- Ornithine biosynthesis, glutamate => ornithine (M00028)
- Citrate cycle, first carbon oxidation, oxaloacetate => 2-oxoglutarate (M00010)
- Citrate cycle, second carbon oxidation, 2-oxoglutarate => oxaloacetate (M00011)
- Leucine biosynthesis, 2-oxoisovalerate => 2-oxoisocaproate (M00432)
- Pyruvate oxidation, pyruvate => acetyl-CoA (M00307)
